Terpenoid backbone biosynthesis in Lactobacillus helveticus
Subsystem of Lactobacillus helveticus strain Lh 12 (Tjmoutinho/Lactobacillus), a genome-scale metabolic model of Lactobacillus helveticus. It holds 9 reactions and 7 genes.
The model file names no subsystems; reactions are grouped by the subsystem or pathway that their identifiers have in BiGG, VMH, KEGG or MetaCyc, so a group may be only a fragment of its pathway.

1. ATP:(R)-mevalonate 5-phosphotransferase, EC 2.7.1.36
   ATP + Mevalonic acid <-> ADP + H+ + 5-phosphomevalonate  (cytosol)
   Genes: 1587__SBML_DOT!SBML_DOT__peg_._1336

2. ATP:(R)-5-phosphomevalonate phosphotransferase, EC 2.7.4.2
   ATP + H+ + 5-phosphomevalonate <-> ADP + 5-diphosphomevalonate  (cytosol)
   Genes: 1587__SBML_DOT!SBML_DOT__peg_._1338

3. ATP:(R)-5-diphosphomevalonate carboxy-lyase (adding ATP; isopentenyl-diphosphate-forming), EC 4.1.1.33
   ATP + 5-diphosphomevalonate -> ADP + Phosphate + CO2 + Isopentenyldiphosphate  (cytosol)
   Genes: 1587__SBML_DOT!SBML_DOT__peg_._1337

4. Isopentenyl-diphosphate delta3-delta2-isomerase, EC 5.3.3.2
   Isopentenyldiphosphate <-> DMAPP  (cytosol)
   Genes: 1587__SBML_DOT!SBML_DOT__peg_._1339

5. Dimethylallyl-diphosphate:isopentenyl-diphosphate, EC 2.5.1.1
   Isopentenyldiphosphate + DMAPP -> PPi + H+ + Geranyldiphosphate  (cytosol)
   Genes: 1587__SBML_DOT!SBML_DOT__peg_._2309

6. Geranyl-diphosphate:isopentenyl-diphosphate geranyltrans-transferase, EC 2.5.1.10
   Isopentenyldiphosphate + Geranyldiphosphate -> PPi + H+ + Farnesyldiphosphate  (cytosol)
   Genes: 1587__SBML_DOT!SBML_DOT__peg_._2309 or 1587__SBML_DOT!SBML_DOT__peg_._2309

7. Undecaprenyl diphosphate synthase, EC 2.5.1.31
   8 Isopentenyldiphosphate + Farnesyldiphosphate <-> 8 PPi + 8 H+ + Bactoprenyl diphosphate  (cytosol)
   Genes: 1587__SBML_DOT!SBML_DOT__peg_._1047

8. (2E,6E)-farnesyl-diphosphate:isopentenyl-diphosphate farnesyltranstransferase (adding 3 isopentenyl units), EC 2.5.1.83
   3 Isopentenyldiphosphate + Farnesyldiphosphate -> 3 PPi + 3 H+ + all-trans-Hexaprenyl diphosphate  (cytosol)

9. (R)-Mevalonate:NAD+ oxidoreductase (CoA-acetylating), EC 1.1.1.88
   2 NAD + CoA + Mevalonic acid <-> 2 NADH + 2 H+ + HMG-CoA  (cytosol)
   Genes: 1587__SBML_DOT!SBML_DOT__peg_._213

Genes: 1587__SBML_DOT!SBML_DOT__peg_._1339, 1587__SBML_DOT!SBML_DOT__peg_._1337, 1587__SBML_DOT!SBML_DOT__peg_._1336, 1587__SBML_DOT!SBML_DOT__peg_._213, 1587__SBML_DOT!SBML_DOT__peg_._2309, 1587__SBML_DOT!SBML_DOT__peg_._1338, 1587__SBML_DOT!SBML_DOT__peg_._1047